Organism: Homo sapiens

## Associated metabolites
PC(20:4(5E,8Z,12Z,14Z)-OH(11R)/P-18:1(11Z)); PC(20:4(5E,8Z,12Z,14Z)-OH(11R)/P-18:1(9Z)); PC(20:4(5Z,7E,11Z,14Z)-OH(9)/14:0); PC(20:4(5Z,7E,11Z,14Z)-OH(9)/14:1(9Z)); PC(20:4(5Z,7E,11Z,14Z)-OH(9)/15:0); PC(20:4(5Z,7E,11Z,14Z)-OH(9)/16:0); PC(20:4(5Z,7E,11Z,14Z)-OH(9)/16:1(9Z)); PC(20:4(5Z,7E,11Z,14Z)-OH(9)/17:0); PC(20:4(5Z,7E,11Z,14Z)-OH(9)/18:0); PC(20:4(5Z,7E,11Z,14Z)-OH(9)/18:1(11Z)); PC(20:4(5Z,7E,11Z,14Z)-OH(9)/18:1(9Z)); PC(20:4(5Z,7E,11Z,14Z)-OH(9)/18:2(9Z,12Z)); PC(20:4(5Z,7E,11Z,14Z)-OH(9)/18:3(6Z,9Z,12Z)); PC(20:4(5Z,7E,11Z,14Z)-OH(9)/18:3(9Z,12Z,15Z)); PC(20:4(5Z,7E,11Z,14Z)-OH(9)/18:4(6Z,9Z,12Z,15Z)); PC(20:4(5Z,7E,11Z,14Z)-OH(9)/20:0); PC(20:4(5Z,7E,11Z,14Z)-OH(9)/20:1(11Z)); PC(20:4(5Z,7E,11Z,14Z)-OH(9)/20:2(11Z,14Z)); PC(20:4(5Z,7E,11Z,14Z)-OH(9)/20:3(5Z,8Z,11Z)); PC(20:4(5Z,7E,11Z,14Z)-OH(9)/20:3(8Z,11Z,14Z)); PC(20:4(5Z,7E,11Z,14Z)-OH(9)/20:4(5Z,8Z,11Z,14Z)); PC(20:4(5Z,7E,11Z,14Z)-OH(9)/20:4(8Z,11Z,14Z,17Z)); PC(20:4(5Z,7E,11Z,14Z)-OH(9)/20:5(5Z,8Z,11Z,14Z,17Z)); PC(20:4(5Z,7E,11Z,14Z)-OH(9)/22:0); PC(20:4(5Z,7E,11Z,14Z)-OH(9)/22:1(13Z)); PC(20:4(5Z,7E,11Z,14Z)-OH(9)/22:2(13Z,16Z)); PC(20:4(5Z,7E,11Z,14Z)-OH(9)/22:3(10Z,13Z,16Z)); PC(20:4(5Z,7E,11Z,14Z)-OH(9)/22:4(7Z,10Z,13Z,16Z)); PC(20:4(5Z,7E,11Z,14Z)-OH(9)/22:5(4Z,7Z,10Z,13Z,16Z)); PC(20:4(5Z,7E,11Z,14Z)-OH(9)/22:5(7Z,10Z,13Z,16Z,19Z)); PC(20:4(5Z,7E,11Z,14Z)-OH(9)/22:6(4Z,7Z,10Z,13Z,16Z,19Z)); PC(20:4(5Z,7E,11Z,14Z)-OH(9)/24:0); PC(20:4(5Z,7E,11Z,14Z)-OH(9)/24:1(15Z)); PC(20:4(5Z,7E,11Z,14Z)-OH(9)/2:0); PC(20:4(5Z,7E,11Z,14Z)-OH(9)/DiMe(11,3)); PC(20:4(5Z,7E,11Z,14Z)-OH(9)/DiMe(11,5)); PC(20:4(5Z,7E,11Z,14Z)-OH(9)/DiMe(13,5)); PC(20:4(5Z,7E,11Z,14Z)-OH(9)/DiMe(9,3)); PC(20:4(5Z,7E,11Z,14Z)-OH(9)/DiMe(9,5)); PC(20:4(5Z,7E,11Z,14Z)-OH(9)/P-16:0); PC(20:4(5Z,7E,11Z,14Z)-OH(9)/P-18:0); PC(20:4(5Z,7E,11Z,14Z)-OH(9)/P-18:1(11Z)); PC(20:4(5Z,7E,11Z,14Z)-OH(9)/P-18:1(9Z)); PC(20:4(5Z,8Z,10E,14Z)-OH(12S)/14:0); PC(20:4(5Z,8Z,10E,14Z)-OH(12S)/14:1(9Z)); PC(20:4(5Z,8Z,10E,14Z)-OH(12S)/15:0); PC(20:4(5Z,8Z,10E,14Z)-OH(12S)/16:0); PC(20:4(5Z,8Z,10E,14Z)-OH(12S)/16:1(9Z)); PC(20:4(5Z,8Z,10E,14Z)-OH(12S)/17:0); PC(20:4(5Z,8Z,10E,14Z)-OH(12S)/18:0); PC(20:4(5Z,8Z,10E,14Z)-OH(12S)/18:1(11Z)); PC(20:4(5Z,8Z,10E,14Z)-OH(12S)/18:1(9Z)); PC(20:4(5Z,8Z,10E,14Z)-OH(12S)/18:2(9Z,12Z)); PC(20:4(5Z,8Z,10E,14Z)-OH(12S)/18:3(6Z,9Z,12Z)); PC(20:4(5Z,8Z,10E,14Z)-OH(12S)/18:3(9Z,12Z,15Z)); PC(20:4(5Z,8Z,10E,14Z)-OH(12S)/18:4(6Z,9Z,12Z,15Z)); PC(20:4(5Z,8Z,10E,14Z)-OH(12S)/20:0); PC(20:4(5Z,8Z,10E,14Z)-OH(12S)/20:1(11Z)); PC(20:4(5Z,8Z,10E,14Z)-OH(12S)/20:2(11Z,14Z)); PC(20:4(5Z,8Z,10E,14Z)-OH(12S)/20:3(5Z,8Z,11Z)); PC(20:4(5Z,8Z,10E,14Z)-OH(12S)/20:3(8Z,11Z,14Z)); PC(20:4(5Z,8Z,10E,14Z)-OH(12S)/20:4(5Z,8Z,11Z,14Z)); PC(20:4(5Z,8Z,10E,14Z)-OH(12S)/20:4(8Z,11Z,14Z,17Z)); PC(20:4(5Z,8Z,10E,14Z)-OH(12S)/20:5(5Z,8Z,11Z,14Z,17Z)); PC(20:4(5Z,8Z,10E,14Z)-OH(12S)/22:0); PC(20:4(5Z,8Z,10E,14Z)-OH(12S)/22:1(13Z)); PC(20:4(5Z,8Z,10E,14Z)-OH(12S)/22:2(13Z,16Z)); PC(20:4(5Z,8Z,10E,14Z)-OH(12S)/22:3(10Z,13Z,16Z)); PC(20:4(5Z,8Z,10E,14Z)-OH(12S)/22:4(7Z,10Z,13Z,16Z)); PC(20:4(5Z,8Z,10E,14Z)-OH(12S)/22:5(4Z,7Z,10Z,13Z,16Z)); PC(20:4(5Z,8Z,10E,14Z)-OH(12S)/22:5(7Z,10Z,13Z,16Z,19Z)); PC(20:4(5Z,8Z,10E,14Z)-OH(12S)/22:6(4Z,7Z,10Z,13Z,16Z,19Z)); PC(20:4(5Z,8Z,10E,14Z)-OH(12S)/24:0); PC(20:4(5Z,8Z,10E,14Z)-OH(12S)/24:1(15Z)); PC(20:4(5Z,8Z,10E,14Z)-OH(12S)/2:0); PC(20:4(5Z,8Z,10E,14Z)-OH(12S)/DiMe(11,3)); PC(20:4(5Z,8Z,10E,14Z)-OH(12S)/DiMe(11,5)); PC(20:4(5Z,8Z,10E,14Z)-OH(12S)/DiMe(13,5)); PC(20:4(5Z,8Z,10E,14Z)-OH(12S)/DiMe(9,3)); PC(20:4(5Z,8Z,10E,14Z)-OH(12S)/DiMe(9,5)); PC(20:4(5Z,8Z,10E,14Z)-OH(12S)/P-16:0); PC(20:4(5Z,8Z,10E,14Z)-OH(12S)/P-18:0); PC(20:4(5Z,8Z,10E,14Z)-OH(12S)/P-18:1(11Z)); PC(20:4(5Z,8Z,10E,14Z)-OH(12S)/P-18:1(9Z)); PC(20:4(5Z,8Z,11Z,13E)+=O(15)/14:0); PC(20:4(5Z,8Z,11Z,13E)+=O(15)/14:1(9Z)); PC(20:4(5Z,8Z,11Z,13E)+=O(15)/15:0); PC(20:4(5Z,8Z,11Z,13E)+=O(15)/16:0); PC(20:4(5Z,8Z,11Z,13E)+=O(15)/16:1(9Z)); PC(20:4(5Z,8Z,11Z,13E)+=O(15)/17:0); PC(20:4(5Z,8Z,11Z,13E)+=O(15)/18:0); PC(20:4(5Z,8Z,11Z,13E)+=O(15)/18:1(11Z)); PC(20:4(5Z,8Z,11Z,13E)+=O(15)/18:1(9Z)); PC(20:4(5Z,8Z,11Z,13E)+=O(15)/18:2(9Z,12Z)); PC(20:4(5Z,8Z,11Z,13E)+=O(15)/18:3(6Z,9Z,12Z)); PC(20:4(5Z,8Z,11Z,13E)+=O(15)/18:3(9Z,12Z,15Z)); PC(20:4(5Z,8Z,11Z,13E)+=O(15)/18:4(6Z,9Z,12Z,15Z)); PC(20:4(5Z,8Z,11Z,13E)+=O(15)/20:0); PC(20:4(5Z,8Z,11Z,13E)+=O(15)/20:1(11Z)); PC(20:4(5Z,8Z,11Z,13E)+=O(15)/20:2(11Z,14Z)); PC(20:4(5Z,8Z,11Z,13E)+=O(15)/20:3(5Z,8Z,11Z)); PC(20:4(5Z,8Z,11Z,13E)+=O(15)/20:3(8Z,11Z,14Z)); PC(20:4(5Z,8Z,11Z,13E)+=O(15)/20:4(5Z,8Z,11Z,14Z)); PC(20:4(5Z,8Z,11Z,13E)+=O(15)/20:4(8Z,11Z,14Z,17Z)); PC(20:4(5Z,8Z,11Z,13E)+=O(15)/20:5(5Z,8Z,11Z,14Z,17Z)); PC(20:4(5Z,8Z,11Z,13E)+=O(15)/22:0); PC(20:4(5Z,8Z,11Z,13E)+=O(15)/22:1(13Z)); PC(20:4(5Z,8Z,11Z,13E)+=O(15)/22:2(13Z,16Z)); PC(20:4(5Z,8Z,11Z,13E)+=O(15)/22:4(7Z,10Z,13Z,16Z)); PC(20:4(5Z,8Z,11Z,13E)+=O(15)/22:5(4Z,7Z,10Z,13Z,16Z)); PC(20:4(5Z,8Z,11Z,13E)+=O(15)/22:5(7Z,10Z,13Z,16Z,19Z)); PC(20:4(5Z,8Z,11Z,13E)+=O(15)/22:6(4Z,7Z,10Z,13Z,16Z,19Z)); PC(20:4(5Z,8Z,11Z,13E)+=O(15)/24:0); PC(20:4(5Z,8Z,11Z,13E)+=O(15)/24:1(15Z)); PC(20:4(5Z,8Z,11Z,13E)+=O(15)/2:0); PC(20:4(5Z,8Z,11Z,13E)+=O(15)/DiMe(11,3)); PC(20:4(5Z,8Z,11Z,13E)+=O(15)/DiMe(11,5)); PC(20:4(5Z,8Z,11Z,13E)+=O(15)/DiMe(13,5)); PC(20:4(5Z,8Z,11Z,13E)+=O(15)/DiMe(9,3)); PC(20:4(5Z,8Z,11Z,13E)+=O(15)/DiMe(9,5)); PC(20:4(5Z,8Z,11Z,13E)+=O(15)/P-16:0); PC(20:4(5Z,8Z,11Z,13E)+=O(15)/P-18:0); PC(20:4(5Z,8Z,11Z,13E)+=O(15)/P-18:1(11Z)); PC(20:4(5Z,8Z,11Z,13E)+=O(15)/P-18:1(9Z)); PC(20:4(5Z,8Z,11Z,13E)-OH(15S)/14:0); PC(20:4(5Z,8Z,11Z,13E)-OH(15S)/14:1(9Z)); PC(20:4(5Z,8Z,11Z,13E)-OH(15S)/15:0); PC(20:4(5Z,8Z,11Z,13E)-OH(15S)/16:0); PC(20:4(5Z,8Z,11Z,13E)-OH(15S)/16:1(9Z)); PC(20:4(5Z,8Z,11Z,13E)-OH(15S)/17:0); PC(20:4(5Z,8Z,11Z,13E)-OH(15S)/18:0); PC(20:4(5Z,8Z,11Z,13E)-OH(15S)/18:1(11Z)); PC(20:4(5Z,8Z,11Z,13E)-OH(15S)/18:1(9Z)); PC(20:4(5Z,8Z,11Z,13E)-OH(15S)/18:2(9Z,12Z)); PC(20:4(5Z,8Z,11Z,13E)-OH(15S)/18:3(6Z,9Z,12Z)); PC(20:4(5Z,8Z,11Z,13E)-OH(15S)/18:3(9Z,12Z,15Z)); PC(20:4(5Z,8Z,11Z,13E)-OH(15S)/18:4(6Z,9Z,12Z,15Z)); PC(20:4(5Z,8Z,11Z,13E)-OH(15S)/20:0); PC(20:4(5Z,8Z,11Z,13E)-OH(15S)/20:1(11Z)); PC(20:4(5Z,8Z,11Z,13E)-OH(15S)/20:2(11Z,14Z)); PC(20:4(5Z,8Z,11Z,13E)-OH(15S)/20:3(5Z,8Z,11Z)); PC(20:4(5Z,8Z,11Z,13E)-OH(15S)/20:3(8Z,11Z,14Z)); PC(20:4(5Z,8Z,11Z,13E)-OH(15S)/20:4(5Z,8Z,11Z,14Z)); PC(20:4(5Z,8Z,11Z,13E)-OH(15S)/20:4(8Z,11Z,14Z,17Z)); PC(20:4(5Z,8Z,11Z,13E)-OH(15S)/20:5(5Z,8Z,11Z,14Z,17Z)); PC(20:4(5Z,8Z,11Z,13E)-OH(15S)/22:0); PC(20:4(5Z,8Z,11Z,13E)-OH(15S)/22:1(13Z)); PC(20:4(5Z,8Z,11Z,13E)-OH(15S)/22:2(13Z,16Z)); PC(20:4(5Z,8Z,11Z,13E)-OH(15S)/22:3(10Z,13Z,16Z)); PC(20:4(5Z,8Z,11Z,13E)-OH(15S)/22:4(7Z,10Z,13Z,16Z)); PC(20:4(5Z,8Z,11Z,13E)-OH(15S)/22:5(4Z,7Z,10Z,13Z,16Z)); PC(20:4(5Z,8Z,11Z,13E)-OH(15S)/22:5(7Z,10Z,13Z,16Z,19Z)); PC(20:4(5Z,8Z,11Z,13E)-OH(15S)/22:6(4Z,7Z,10Z,13Z,16Z,19Z)); PC(20:4(5Z,8Z,11Z,13E)-OH(15S)/24:0); PC(20:4(5Z,8Z,11Z,13E)-OH(15S)/24:1(15Z)); PC(20:4(5Z,8Z,11Z,13E)-OH(15S)/2:0); PC(20:4(5Z,8Z,11Z,13E)-OH(15S)/DiMe(11,3)); PC(20:4(5Z,8Z,11Z,13E)-OH(15S)/DiMe(11,5)); PC(20:4(5Z,8Z,11Z,13E)-OH(15S)/DiMe(13,5)); PC(20:4(5Z,8Z,11Z,13E)-OH(15S)/DiMe(9,3)); PC(20:4(5Z,8Z,11Z,13E)-OH(15S)/DiMe(9,5)); PC(20:4(5Z,8Z,11Z,13E)-OH(15S)/P-16:0); PC(20:4(5Z,8Z,11Z,13E)-OH(15S)/P-18:0); PC(20:4(5Z,8Z,11Z,13E)-OH(15S)/P-18:1(11Z)); PC(20:4(5Z,8Z,11Z,13E)-OH(15S)/P-18:1(9Z)); PC(20:4(5Z,8Z,11Z,14Z)-OH(16R)/14:0); PC(20:4(5Z,8Z,11Z,14Z)-OH(16R)/14:1(9Z)); PC(20:4(5Z,8Z,11Z,14Z)-OH(16R)/15:0); PC(20:4(5Z,8Z,11Z,14Z)-OH(16R)/16:0); PC(20:4(5Z,8Z,11Z,14Z)-OH(16R)/16:1(9Z)); PC(20:4(5Z,8Z,11Z,14Z)-OH(16R)/17:0); PC(20:4(5Z,8Z,11Z,14Z)-OH(16R)/18:0); PC(20:4(5Z,8Z,11Z,14Z)-OH(16R)/18:1(11Z)); PC(20:4(5Z,8Z,11Z,14Z)-OH(16R)/18:1(9Z)); PC(20:4(5Z,8Z,11Z,14Z)-OH(16R)/18:2(9Z,12Z)); PC(20:4(5Z,8Z,11Z,14Z)-OH(16R)/18:3(6Z,9Z,12Z)); PC(20:4(5Z,8Z,11Z,14Z)-OH(16R)/18:3(9Z,12Z,15Z)); PC(20:4(5Z,8Z,11Z,14Z)-OH(16R)/18:4(6Z,9Z,12Z,15Z)); PC(20:4(5Z,8Z,11Z,14Z)-OH(16R)/20:0); PC(20:4(5Z,8Z,11Z,14Z)-OH(16R)/20:1(11Z)); PC(20:4(5Z,8Z,11Z,14Z)-OH(16R)/20:2(11Z,14Z)); PC(20:4(5Z,8Z,11Z,14Z)-OH(16R)/20:3(5Z,8Z,11Z)); PC(20:4(5Z,8Z,11Z,14Z)-OH(16R)/20:3(8Z,11Z,14Z)); PC(20:4(5Z,8Z,11Z,14Z)-OH(16R)/20:4(5Z,8Z,11Z,14Z)); PC(20:4(5Z,8Z,11Z,14Z)-OH(16R)/20:4(8Z,11Z,14Z,17Z)); PC(20:4(5Z,8Z,11Z,14Z)-OH(16R)/20:5(5Z,8Z,11Z,14Z,17Z)); PC(20:4(5Z,8Z,11Z,14Z)-OH(16R)/22:0); PC(20:4(5Z,8Z,11Z,14Z)-OH(16R)/22:1(13Z)); PC(20:4(5Z,8Z,11Z,14Z)-OH(16R)/22:2(13Z,16Z)); PC(20:4(5Z,8Z,11Z,14Z)-OH(16R)/22:3(10Z,13Z,16Z)); PC(20:4(5Z,8Z,11Z,14Z)-OH(16R)/22:4(7Z,10Z,13Z,16Z)); PC(20:4(5Z,8Z,11Z,14Z)-OH(16R)/22:5(4Z,7Z,10Z,13Z,16Z)); PC(20:4(5Z,8Z,11Z,14Z)-OH(16R)/22:5(7Z,10Z,13Z,16Z,19Z)); PC(20:4(5Z,8Z,11Z,14Z)-OH(16R)/22:6(4Z,7Z,10Z,13Z,16Z,19Z)); PC(20:4(5Z,8Z,11Z,14Z)-OH(16R)/24:0); PC(20:4(5Z,8Z,11Z,14Z)-OH(16R)/24:1(15Z)); PC(20:4(5Z,8Z,11Z,14Z)-OH(16R)/2:0); PC(20:4(5Z,8Z,11Z,14Z)-OH(16R)/DiMe(11,3)); PC(20:4(5Z,8Z,11Z,14Z)-OH(16R)/DiMe(11,5)); PC(20:4(5Z,8Z,11Z,14Z)-OH(16R)/DiMe(13,5)); PC(20:4(5Z,8Z,11Z,14Z)-OH(16R)/DiMe(9,3)); PC(20:4(5Z,8Z,11Z,14Z)-OH(16R)/DiMe(9,5)); PC(20:4(5Z,8Z,11Z,14Z)-OH(16R)/P-16:0); PC(20:4(5Z,8Z,11Z,14Z)-OH(16R)/P-18:0); PC(20:4(5Z,8Z,11Z,14Z)-OH(16R)/P-18:1(11Z)); PC(20:4(5Z,8Z,11Z,14Z)-OH(16R)/P-18:1(9Z)); PC(20:4(5Z,8Z,11Z,14Z)-OH(17)/14:0); PC(20:4(5Z,8Z,11Z,14Z)-OH(17)/14:1(9Z)); PC(20:4(5Z,8Z,11Z,14Z)-OH(17)/15:0); PC(20:4(5Z,8Z,11Z,14Z)-OH(17)/16:0); PC(20:4(5Z,8Z,11Z,14Z)-OH(17)/16:1(9Z)); PC(20:4(5Z,8Z,11Z,14Z)-OH(17)/17:0); PC(20:4(5Z,8Z,11Z,14Z)-OH(17)/18:0); PC(20:4(5Z,8Z,11Z,14Z)-OH(17)/18:1(11Z)); PC(20:4(5Z,8Z,11Z,14Z)-OH(17)/18:1(9Z)); PC(20:4(5Z,8Z,11Z,14Z)-OH(17)/18:2(9Z,12Z)); PC(20:4(5Z,8Z,11Z,14Z)-OH(17)/18:3(6Z,9Z,12Z)); PC(20:4(5Z,8Z,11Z,14Z)-OH(17)/18:3(9Z,12Z,15Z)); PC(20:4(5Z,8Z,11Z,14Z)-OH(17)/18:4(6Z,9Z,12Z,15Z)); PC(20:4(5Z,8Z,11Z,14Z)-OH(17)/20:0); PC(20:4(5Z,8Z,11Z,14Z)-OH(17)/20:1(11Z)); PC(20:4(5Z,8Z,11Z,14Z)-OH(17)/20:2(11Z,14Z)); PC(20:4(5Z,8Z,11Z,14Z)-OH(17)/20:3(5Z,8Z,11Z)); PC(20:4(5Z,8Z,11Z,14Z)-OH(17)/20:3(8Z,11Z,14Z)); PC(20:4(5Z,8Z,11Z,14Z)-OH(17)/20:4(5Z,8Z,11Z,14Z)); PC(20:4(5Z,8Z,11Z,14Z)-OH(17)/20:4(8Z,11Z,14Z,17Z)); PC(20:4(5Z,8Z,11Z,14Z)-OH(17)/20:5(5Z,8Z,11Z,14Z,17Z)); PC(20:4(5Z,8Z,11Z,14Z)-OH(17)/22:0); PC(20:4(5Z,8Z,11Z,14Z)-OH(17)/22:1(13Z)); PC(20:4(5Z,8Z,11Z,14Z)-OH(17)/22:2(13Z,16Z)); PC(20:4(5Z,8Z,11Z,14Z)-OH(17)/22:3(10Z,13Z,16Z)); PC(20:4(5Z,8Z,11Z,14Z)-OH(17)/22:4(7Z,10Z,13Z,16Z)); PC(20:4(5Z,8Z,11Z,14Z)-OH(17)/22:5(4Z,7Z,10Z,13Z,16Z)); PC(20:4(5Z,8Z,11Z,14Z)-OH(17)/22:5(7Z,10Z,13Z,16Z,19Z)); PC(20:4(5Z,8Z,11Z,14Z)-OH(17)/22:6(4Z,7Z,10Z,13Z,16Z,19Z)); PC(20:4(5Z,8Z,11Z,14Z)-OH(17)/24:0); PC(20:4(5Z,8Z,11Z,14Z)-OH(17)/24:1(15Z)); PC(20:4(5Z,8Z,11Z,14Z)-OH(17)/2:0); PC(20:4(5Z,8Z,11Z,14Z)-OH(17)/DiMe(11,3)); PC(20:4(5Z,8Z,11Z,14Z)-OH(17)/DiMe(11,5)); PC(20:4(5Z,8Z,11Z,14Z)-OH(17)/DiMe(13,5)); PC(20:4(5Z,8Z,11Z,14Z)-OH(17)/DiMe(9,3)); PC(20:4(5Z,8Z,11Z,14Z)-OH(17)/DiMe(9,5)); PC(20:4(5Z,8Z,11Z,14Z)-OH(17)/P-16:0); PC(20:4(5Z,8Z,11Z,14Z)-OH(17)/P-18:0); PC(20:4(5Z,8Z,11Z,14Z)-OH(17)/P-18:1(11Z)); PC(20:4(5Z,8Z,11Z,14Z)-OH(17)/P-18:1(9Z)); PC(20:4(5Z,8Z,11Z,14Z)-OH(18R)/14:0); PC(20:4(5Z,8Z,11Z,14Z)-OH(18R)/14:1(9Z)); PC(20:4(5Z,8Z,11Z,14Z)-OH(18R)/15:0); PC(20:4(5Z,8Z,11Z,14Z)-OH(18R)/16:0); PC(20:4(5Z,8Z,11Z,14Z)-OH(18R)/16:1(9Z)); PC(20:4(5Z,8Z,11Z,14Z)-OH(18R)/17:0); PC(20:4(5Z,8Z,11Z,14Z)-OH(18R)/18:0); PC(20:4(5Z,8Z,11Z,14Z)-OH(18R)/18:1(11Z)); PC(20:4(5Z,8Z,11Z,14Z)-OH(18R)/18:1(9Z)); PC(20:4(5Z,8Z,11Z,14Z)-OH(18R)/18:2(9Z,12Z)); PC(20:4(5Z,8Z,11Z,14Z)-OH(18R)/18:3(6Z,9Z,12Z)); PC(20:4(5Z,8Z,11Z,14Z)-OH(18R)/18:3(9Z,12Z,15Z)); PC(20:4(5Z,8Z,11Z,14Z)-OH(18R)/18:4(6Z,9Z,12Z,15Z)); PC(20:4(5Z,8Z,11Z,14Z)-OH(18R)/20:0); PC(20:4(5Z,8Z,11Z,14Z)-OH(18R)/20:1(11Z)); PC(20:4(5Z,8Z,11Z,14Z)-OH(18R)/20:2(11Z,14Z)); PC(20:4(5Z,8Z,11Z,14Z)-OH(18R)/20:3(5Z,8Z,11Z)); PC(20:4(5Z,8Z,11Z,14Z)-OH(18R)/20:3(8Z,11Z,14Z)); PC(20:4(5Z,8Z,11Z,14Z)-OH(18R)/20:4(5Z,8Z,11Z,14Z)); PC(20:4(5Z,8Z,11Z,14Z)-OH(18R)/20:4(8Z,11Z,14Z,17Z)); PC(20:4(5Z,8Z,11Z,14Z)-OH(18R)/20:5(5Z,8Z,11Z,14Z,17Z)); PC(20:4(5Z,8Z,11Z,14Z)-OH(18R)/22:0); PC(20:4(5Z,8Z,11Z,14Z)-OH(18R)/22:1(13Z)); PC(20:4(5Z,8Z,11Z,14Z)-OH(18R)/22:2(13Z,16Z)); PC(20:4(5Z,8Z,11Z,14Z)-OH(18R)/22:3(10Z,13Z,16Z)); PC(20:4(5Z,8Z,11Z,14Z)-OH(18R)/22:4(7Z,10Z,13Z,16Z)); PC(20:4(5Z,8Z,11Z,14Z)-OH(18R)/22:5(4Z,7Z,10Z,13Z,16Z)); PC(20:4(5Z,8Z,11Z,14Z)-OH(18R)/22:5(7Z,10Z,13Z,16Z,19Z)); PC(20:4(5Z,8Z,11Z,14Z)-OH(18R)/22:6(4Z,7Z,10Z,13Z,16Z,19Z)); PC(20:4(5Z,8Z,11Z,14Z)-OH(18R)/24:0); PC(20:4(5Z,8Z,11Z,14Z)-OH(18R)/24:1(15Z)); PC(20:4(5Z,8Z,11Z,14Z)-OH(18R)/2:0); PC(20:4(5Z,8Z,11Z,14Z)-OH(18R)/DiMe(11,3)); PC(20:4(5Z,8Z,11Z,14Z)-OH(18R)/DiMe(11,5)); PC(20:4(5Z,8Z,11Z,14Z)-OH(18R)/DiMe(13,5)); PC(20:4(5Z,8Z,11Z,14Z)-OH(18R)/DiMe(9,3)); PC(20:4(5Z,8Z,11Z,14Z)-OH(18R)/DiMe(9,5)); PC(20:4(5Z,8Z,11Z,14Z)-OH(18R)/P-16:0); PC(20:4(5Z,8Z,11Z,14Z)-OH(18R)/P-18:0); PC(20:4(5Z,8Z,11Z,14Z)-OH(18R)/P-18:1(11Z)); PC(20:4(5Z,8Z,11Z,14Z)-OH(18R)/P-18:1(9Z)); PC(20:4(5Z,8Z,11Z,14Z)-OH(19S)/14:0); PC(20:4(5Z,8Z,11Z,14Z)-OH(19S)/14:1(9Z)); PC(20:4(5Z,8Z,11Z,14Z)-OH(19S)/15:0); PC(20:4(5Z,8Z,11Z,14Z)-OH(19S)/16:0); PC(20:4(5Z,8Z,11Z,14Z)-OH(19S)/16:1(9Z)); PC(20:4(5Z,8Z,11Z,14Z)-OH(19S)/17:0); PC(20:4(5Z,8Z,11Z,14Z)-OH(19S)/18:0); PC(20:4(5Z,8Z,11Z,14Z)-OH(19S)/18:1(11Z)); PC(20:4(5Z,8Z,11Z,14Z)-OH(19S)/18:1(9Z)); PC(20:4(5Z,8Z,11Z,14Z)-OH(19S)/18:2(9Z,12Z)); PC(20:4(5Z,8Z,11Z,14Z)-OH(19S)/18:3(6Z,9Z,12Z)); PC(20:4(5Z,8Z,11Z,14Z)-OH(19S)/18:3(9Z,12Z,15Z)); PC(20:4(5Z,8Z,11Z,14Z)-OH(19S)/18:4(6Z,9Z,12Z,15Z)); PC(20:4(5Z,8Z,11Z,14Z)-OH(19S)/20:0); PC(20:4(5Z,8Z,11Z,14Z)-OH(19S)/20:1(11Z)); PC(20:4(5Z,8Z,11Z,14Z)-OH(19S)/20:2(11Z,14Z)); PC(20:4(5Z,8Z,11Z,14Z)-OH(19S)/20:3(5Z,8Z,11Z)); PC(20:4(5Z,8Z,11Z,14Z)-OH(19S)/20:3(8Z,11Z,14Z)); PC(20:4(5Z,8Z,11Z,14Z)-OH(19S)/20:4(5Z,8Z,11Z,14Z)); PC(20:4(5Z,8Z,11Z,14Z)-OH(19S)/20:4(8Z,11Z,14Z,17Z)); PC(20:4(5Z,8Z,11Z,14Z)-OH(19S)/20:5(5Z,8Z,11Z,14Z,17Z)); PC(20:4(5Z,8Z,11Z,14Z)-OH(19S)/22:0); PC(20:4(5Z,8Z,11Z,14Z)-OH(19S)/22:1(13Z)); PC(20:4(5Z,8Z,11Z,14Z)-OH(19S)/22:2(13Z,16Z)); PC(20:4(5Z,8Z,11Z,14Z)-OH(19S)/22:3(10Z,13Z,16Z)); PC(20:4(5Z,8Z,11Z,14Z)-OH(19S)/22:4(7Z,10Z,13Z,16Z)); PC(20:4(5Z,8Z,11Z,14Z)-OH(19S)/22:5(4Z,7Z,10Z,13Z,16Z)); PC(20:4(5Z,8Z,11Z,14Z)-OH(19S)/22:5(7Z,10Z,13Z,16Z,19Z)); PC(20:4(5Z,8Z,11Z,14Z)-OH(19S)/22:6(4Z,7Z,10Z,13Z,16Z,19Z)); PC(20:4(5Z,8Z,11Z,14Z)-OH(19S)/24:0); PC(20:4(5Z,8Z,11Z,14Z)-OH(19S)/24:1(15Z)); PC(20:4(5Z,8Z,11Z,14Z)-OH(19S)/2:0); PC(20:4(5Z,8Z,11Z,14Z)-OH(19S)/DiMe(11,3)); PC(20:4(5Z,8Z,11Z,14Z)-OH(19S)/DiMe(11,5)); PC(20:4(5Z,8Z,11Z,14Z)-OH(19S)/DiMe(13,5)); PC(20:4(5Z,8Z,11Z,14Z)-OH(19S)/DiMe(9,3)); PC(20:4(5Z,8Z,11Z,14Z)-OH(19S)/DiMe(9,5)); PC(20:4(5Z,8Z,11Z,14Z)-OH(19S)/P-16:0); PC(20:4(5Z,8Z,11Z,14Z)-OH(19S)/P-18:0); PC(20:4(5Z,8Z,11Z,14Z)-OH(19S)/P-18:1(11Z)); PC(20:4(5Z,8Z,11Z,14Z)-OH(19S)/P-18:1(9Z)); PC(20:4(5Z,8Z,11Z,14Z)-OH(20)/14:0); PC(20:4(5Z,8Z,11Z,14Z)-OH(20)/14:1(9Z)); PC(20:4(5Z,8Z,11Z,14Z)-OH(20)/15:0); PC(20:4(5Z,8Z,11Z,14Z)-OH(20)/16:0); PC(20:4(5Z,8Z,11Z,14Z)-OH(20)/16:1(9Z)); PC(20:4(5Z,8Z,11Z,14Z)-OH(20)/17:0); PC(20:4(5Z,8Z,11Z,14Z)-OH(20)/18:0); PC(20:4(5Z,8Z,11Z,14Z)-OH(20)/18:1(11Z)); PC(20:4(5Z,8Z,11Z,14Z)-OH(20)/18:1(9Z)); PC(20:4(5Z,8Z,11Z,14Z)-OH(20)/18:2(9Z,12Z)); PC(20:4(5Z,8Z,11Z,14Z)-OH(20)/18:3(6Z,9Z,12Z)); PC(20:4(5Z,8Z,11Z,14Z)-OH(20)/18:3(9Z,12Z,15Z)); PC(20:4(5Z,8Z,11Z,14Z)-OH(20)/18:4(6Z,9Z,12Z,15Z)); PC(20:4(5Z,8Z,11Z,14Z)-OH(20)/20:0); PC(20:4(5Z,8Z,11Z,14Z)-OH(20)/20:1(11Z)); PC(20:4(5Z,8Z,11Z,14Z)-OH(20)/20:2(11Z,14Z)); PC(20:4(5Z,8Z,11Z,14Z)-OH(20)/20:3(5Z,8Z,11Z)); PC(20:4(5Z,8Z,11Z,14Z)-OH(20)/20:3(8Z,11Z,14Z)); PC(20:4(5Z,8Z,11Z,14Z)-OH(20)/20:4(5Z,8Z,11Z,14Z)); PC(20:4(5Z,8Z,11Z,14Z)-OH(20)/20:4(8Z,11Z,14Z,17Z)); PC(20:4(5Z,8Z,11Z,14Z)-OH(20)/20:5(5Z,8Z,11Z,14Z,17Z)); PC(20:4(5Z,8Z,11Z,14Z)-OH(20)/22:0); PC(20:4(5Z,8Z,11Z,14Z)-OH(20)/22:1(13Z)); PC(20:4(5Z,8Z,11Z,14Z)-OH(20)/22:2(13Z,16Z)); PC(20:4(5Z,8Z,11Z,14Z)-OH(20)/22:3(10Z,13Z,16Z)); PC(20:4(5Z,8Z,11Z,14Z)-OH(20)/22:4(7Z,10Z,13Z,16Z)); PC(20:4(5Z,8Z,11Z,14Z)-OH(20)/22:5(4Z,7Z,10Z,13Z,16Z)); PC(20:4(5Z,8Z,11Z,14Z)-OH(20)/22:5(7Z,10Z,13Z,16Z,19Z)); PC(20:4(5Z,8Z,11Z,14Z)-OH(20)/22:6(4Z,7Z,10Z,13Z,16Z,19Z)); PC(20:4(5Z,8Z,11Z,14Z)-OH(20)/24:0); PC(20:4(5Z,8Z,11Z,14Z)-OH(20)/24:1(15Z)); PC(20:4(5Z,8Z,11Z,14Z)-OH(20)/2:0); PC(20:4(5Z,8Z,11Z,14Z)-OH(20)/DiMe(11,3)); PC(20:4(5Z,8Z,11Z,14Z)-OH(20)/DiMe(11,5)); PC(20:4(5Z,8Z,11Z,14Z)-OH(20)/DiMe(13,5)); PC(20:4(5Z,8Z,11Z,14Z)-OH(20)/DiMe(9,3)); PC(20:4(5Z,8Z,11Z,14Z)-OH(20)/DiMe(9,5)); PC(20:4(5Z,8Z,11Z,14Z)-OH(20)/P-16:0); PC(20:4(5Z,8Z,11Z,14Z)-OH(20)/P-18:0); PC(20:4(5Z,8Z,11Z,14Z)-OH(20)/P-18:1(11Z)); PC(20:4(5Z,8Z,11Z,14Z)-OH(20)/P-18:1(9Z)); PC(20:4(5Z,8Z,11Z,14Z)/18:1(12Z)-2OH(9,10)); PC(20:4(5Z,8Z,11Z,14Z)/18:1(12Z)-O(9S,10R)); PC(20:4(5Z,8Z,11Z,14Z)/18:1(9Z)-O(12,13)); PC(20:4(5Z,8Z,11Z,14Z)/18:2(10E,12Z)+=O(9)); PC(20:4(5Z,8Z,11Z,14Z)/18:2(9Z,11E)+=O(13)); PC(20:4(5Z,8Z,11Z,14Z)/18:3(10,12,15)-OH(9)); PC(20:4(5Z,8Z,11Z,14Z)/18:3(9,11,15)-OH(13)); PC(20:4(5Z,8Z,11Z,14Z)/20:3(5Z,11Z,14Z)-O(8,9)); PC(20:4(5Z,8Z,11Z,14Z)/20:3(5Z,8Z,11Z)-O(14R,15S)); PC(20:4(5Z,8Z,11Z,14Z)/20:3(5Z,8Z,14Z)-O(11S,12R)); PC(20:4(5Z,8Z,11Z,14Z)/20:3(6,8,11)-OH(5)); PC(20:4(5Z,8Z,11Z,14Z)/20:3(8Z,11Z,14Z)-2OH(5,6)); PC(20:4(5Z,8Z,11Z,14Z)/20:3(8Z,11Z,14Z)-O(5,6)); PC(20:4(5Z,8Z,11Z,14Z)/20:4(5E,8Z,12Z,14Z)-OH(11R)); PC(20:4(5Z,8Z,11Z,14Z)/20:4(5Z,7E,11Z,14Z)-OH(9)); PC(20:4(5Z,8Z,11Z,14Z)/20:4(5Z,8Z,10E,14Z)-OH(12S)); PC(20:4(5Z,8Z,11Z,14Z)/20:4(5Z,8Z,11Z,13E)+=O(15)); PC(20:4(5Z,8Z,11Z,14Z)/20:4(5Z,8Z,11Z,13E)-OH(15S)); PC(20:4(5Z,8Z,11Z,14Z)/20:4(5Z,8Z,11Z,14Z)-OH(16R)); PC(20:4(5Z,8Z,11Z,14Z)/20:4(5Z,8Z,11Z,14Z)-OH(17)); PC(20:4(5Z,8Z,11Z,14Z)/20:4(5Z,8Z,11Z,14Z)-OH(18R)); PC(20:4(5Z,8Z,11Z,14Z)/20:4(5Z,8Z,11Z,14Z)-OH(19S)); PC(20:4(5Z,8Z,11Z,14Z)/20:4(5Z,8Z,11Z,14Z)-OH(20)); PC(20:4(5Z,8Z,11Z,14Z)/20:4(6E,8Z,11Z,13E)-2OH(5S,15S)); PC(20:4(5Z,8Z,11Z,14Z)/20:4(6E,8Z,11Z,14Z)+=O(5)); PC(20:4(5Z,8Z,11Z,14Z)/20:4(6E,8Z,11Z,14Z)-OH(5S)); PC(20:4(5Z,8Z,11Z,14Z)/20:4(6Z,8E,10E,14Z)-2OH(5S,12R)); PC(20:4(5Z,8Z,11Z,14Z)/20:4(7E,9E,11Z,13E)-3OH(5S,6R,15S)); PC(20:4(5Z,8Z,11Z,14Z)/20:4(8Z,11Z,14Z,17Z)-2OH(5S,6R)); PC(20:4(5Z,8Z,11Z,14Z)/20:5(5Z,8Z,10E,14Z,17Z)-OH(12)); PC(20:4(5Z,8Z,11Z,14Z)/20:5(5Z,8Z,11Z,14Z,16E)-OH(18)); PC(20:4(5Z,8Z,11Z,14Z)/20:5(5Z,8Z,11Z,14Z,16E)-OH(18R)); PC(20:4(5Z,8Z,11Z,14Z)/20:5(6E,8Z,11Z,14Z,17Z)-OH(5)); PC(20:4(5Z,8Z,11Z,14Z)/20:5(7Z,9Z,11E,13E,17Z)-3OH(5,6,15)); PC(20:4(5Z,8Z,11Z,14Z)/22:5(4Z,7Z,10Z,13Z,19Z)-O(16,17)); PC(20:4(5Z,8Z,11Z,14Z)/22:6(4Z,7Z,10Z,12E,16Z,19Z)-OH(14)); PC(20:4(5Z,8Z,11Z,14Z)/22:6(4Z,7Z,10Z,13E,15E,19Z)-OH(17)); PC(20:4(5Z,8Z,11Z,14Z)/22:6(4Z,7Z,11E,13Z,15E,19Z)-2OH(10S,17)); PC(20:4(5Z,8Z,11Z,14Z)/22:6(4Z,8Z,10Z,13Z,16Z,19Z)-OH(7)); PC(20:4(5Z,8Z,11Z,14Z)/22:6(5Z,7Z,10Z,13Z,16Z,19Z)-OH(4)); PC(20:4(5Z,8Z,11Z,14Z)/22:6(5Z,8E,10Z,13Z,15E,19Z)-2OH(7S, 17S)); PC(20:4(5Z,8Z,11Z,14Z)/5-iso PGF2VI); PC(20:4(5Z,8Z,11Z,14Z)/6 keto-PGF1alpha); PC(20:4(5Z,8Z,11Z,14Z)/LTE4); PC(20:4(5Z,8Z,11Z,14Z)/PGD1); PC(20:4(5Z,8Z,11Z,14Z)/PGD2); PC(20:4(5Z,8Z,11Z,14Z)/PGE1); PC(20:4(5Z,8Z,11Z,14Z)/PGE2); PC(20:4(5Z,8Z,11Z,14Z)/PGF1alpha); PC(20:4(5Z,8Z,11Z,14Z)/PGF2alpha); PC(20:4(5Z,8Z,11Z,14Z)/PGJ2); PC(20:4(5Z,8Z,11Z,14Z)/TXB2); PC(20:4(6E,8Z,11Z,13E)-2OH(5S,15S)/14:0); PC(20:4(6E,8Z,11Z,13E)-2OH(5S,15S)/14:1(9Z)); PC(20:4(6E,8Z,11Z,13E)-2OH(5S,15S)/15:0); PC(20:4(6E,8Z,11Z,13E)-2OH(5S,15S)/16:0); PC(20:4(6E,8Z,11Z,13E)-2OH(5S,15S)/16:1(9Z)); PC(20:4(6E,8Z,11Z,13E)-2OH(5S,15S)/17:0); PC(20:4(6E,8Z,11Z,13E)-2OH(5S,15S)/18:0); PC(20:4(6E,8Z,11Z,13E)-2OH(5S,15S)/18:1(11Z)); PC(20:4(6E,8Z,11Z,13E)-2OH(5S,15S)/18:1(9Z)); PC(20:4(6E,8Z,11Z,13E)-2OH(5S,15S)/18:2(9Z,12Z)); PC(20:4(6E,8Z,11Z,13E)-2OH(5S,15S)/18:3(6Z,9Z,12Z)); PC(20:4(6E,8Z,11Z,13E)-2OH(5S,15S)/18:3(9Z,12Z,15Z)); PC(20:4(6E,8Z,11Z,13E)-2OH(5S,15S)/18:4(6Z,9Z,12Z,15Z)); PC(20:4(6E,8Z,11Z,13E)-2OH(5S,15S)/20:0); PC(20:4(6E,8Z,11Z,13E)-2OH(5S,15S)/20:1(11Z)); PC(20:4(6E,8Z,11Z,13E)-2OH(5S,15S)/20:2(11Z,14Z)); PC(20:4(6E,8Z,11Z,13E)-2OH(5S,15S)/20:3(5Z,8Z,11Z)); PC(20:4(6E,8Z,11Z,13E)-2OH(5S,15S)/20:3(8Z,11Z,14Z)); PC(20:4(6E,8Z,11Z,13E)-2OH(5S,15S)/20:4(5Z,8Z,11Z,14Z)); PC(20:4(6E,8Z,11Z,13E)-2OH(5S,15S)/20:4(8Z,11Z,14Z,17Z)); PC(20:4(6E,8Z,11Z,13E)-2OH(5S,15S)/20:5(5Z,8Z,11Z,14Z,17Z)); PC(20:4(6E,8Z,11Z,13E)-2OH(5S,15S)/22:0); PC(20:4(6E,8Z,11Z,13E)-2OH(5S,15S)/22:1(13Z)); PC(20:4(6E,8Z,11Z,13E)-2OH(5S,15S)/22:2(13Z,16Z)); PC(20:4(6E,8Z,11Z,13E)-2OH(5S,15S)/22:3(10Z,13Z,16Z)); PC(20:4(6E,8Z,11Z,13E)-2OH(5S,15S)/22:4(7Z,10Z,13Z,16Z)); PC(20:4(6E,8Z,11Z,13E)-2OH(5S,15S)/22:5(4Z,7Z,10Z,13Z,16Z)); PC(20:4(6E,8Z,11Z,13E)-2OH(5S,15S)/22:5(7Z,10Z,13Z,16Z,19Z)); PC(20:4(6E,8Z,11Z,13E)-2OH(5S,15S)/22:6(4Z,7Z,10Z,13Z,16Z,19Z)); PC(20:4(6E,8Z,11Z,13E)-2OH(5S,15S)/24:0); PC(20:4(6E,8Z,11Z,13E)-2OH(5S,15S)/24:1(15Z)); PC(20:4(6E,8Z,11Z,13E)-2OH(5S,15S)/2:0); PC(20:4(6E,8Z,11Z,13E)-2OH(5S,15S)/DiMe(11,3)); PC(20:4(6E,8Z,11Z,13E)-2OH(5S,15S)/DiMe(11,5)); PC(20:4(6E,8Z,11Z,13E)-2OH(5S,15S)/DiMe(13,5)); PC(20:4(6E,8Z,11Z,13E)-2OH(5S,15S)/DiMe(9,3)); PC(20:4(6E,8Z,11Z,13E)-2OH(5S,15S)/DiMe(9,5)); PC(20:4(6E,8Z,11Z,13E)-2OH(5S,15S)/P-16:0); PC(20:4(6E,8Z,11Z,13E)-2OH(5S,15S)/P-18:0); PC(20:4(6E,8Z,11Z,13E)-2OH(5S,15S)/P-18:1(11Z)); PC(20:4(6E,8Z,11Z,13E)-2OH(5S,15S)/P-18:1(9Z)); PC(20:4(6E,8Z,11Z,14Z)+=O(5)/14:0); PC(20:4(6E,8Z,11Z,14Z)+=O(5)/14:1(9Z)); PC(20:4(6E,8Z,11Z,14Z)+=O(5)/15:0); PC(20:4(6E,8Z,11Z,14Z)+=O(5)/16:0); PC(20:4(6E,8Z,11Z,14Z)+=O(5)/16:1(9Z)); PC(20:4(6E,8Z,11Z,14Z)+=O(5)/17:0); PC(20:4(6E,8Z,11Z,14Z)+=O(5)/18:0); PC(20:4(6E,8Z,11Z,14Z)+=O(5)/18:1(11Z)); PC(20:4(6E,8Z,11Z,14Z)+=O(5)/18:1(9Z)); PC(20:4(6E,8Z,11Z,14Z)+=O(5)/18:2(9Z,12Z)); PC(20:4(6E,8Z,11Z,14Z)+=O(5)/18:3(6Z,9Z,12Z)); PC(20:4(6E,8Z,11Z,14Z)+=O(5)/18:3(9Z,12Z,15Z)); PC(20:4(6E,8Z,11Z,14Z)+=O(5)/18:4(6Z,9Z,12Z,15Z)); PC(20:4(6E,8Z,11Z,14Z)+=O(5)/20:0); PC(20:4(6E,8Z,11Z,14Z)+=O(5)/20:1(11Z)); PC(20:4(6E,8Z,11Z,14Z)+=O(5)/20:2(11Z,14Z)); PC(20:4(6E,8Z,11Z,14Z)+=O(5)/20:3(5Z,8Z,11Z)); PC(20:4(6E,8Z,11Z,14Z)+=O(5)/20:3(8Z,11Z,14Z)); PC(20:4(6E,8Z,11Z,14Z)+=O(5)/20:4(5Z,8Z,11Z,14Z)); PC(20:4(6E,8Z,11Z,14Z)+=O(5)/20:4(8Z,11Z,14Z,17Z)); PC(20:4(6E,8Z,11Z,14Z)+=O(5)/20:5(5Z,8Z,11Z,14Z,17Z)); PC(20:4(6E,8Z,11Z,14Z)+=O(5)/22:0); PC(20:4(6E,8Z,11Z,14Z)+=O(5)/22:1(13Z)); PC(20:4(6E,8Z,11Z,14Z)+=O(5)/22:2(13Z,16Z)); PC(20:4(6E,8Z,11Z,14Z)+=O(5)/22:3(10Z,13Z,16Z)); PC(20:4(6E,8Z,11Z,14Z)+=O(5)/22:4(7Z,10Z,13Z,16Z)); PC(20:4(6E,8Z,11Z,14Z)+=O(5)/22:5(4Z,7Z,10Z,13Z,16Z)); PC(20:4(6E,8Z,11Z,14Z)+=O(5)/22:5(7Z,10Z,13Z,16Z,19Z)); PC(20:4(6E,8Z,11Z,14Z)+=O(5)/22:6(4Z,7Z,10Z,13Z,16Z,19Z)); PC(20:4(6E,8Z,11Z,14Z)+=O(5)/24:0); PC(20:4(6E,8Z,11Z,14Z)+=O(5)/24:1(15Z)); PC(20:4(6E,8Z,11Z,14Z)+=O(5)/2:0); PC(20:4(6E,8Z,11Z,14Z)+=O(5)/DiMe(11,3)); PC(20:4(6E,8Z,11Z,14Z)+=O(5)/DiMe(11,5)); PC(20:4(6E,8Z,11Z,14Z)+=O(5)/DiMe(13,5)); PC(20:4(6E,8Z,11Z,14Z)+=O(5)/DiMe(9,3)); PC(20:4(6E,8Z,11Z,14Z)+=O(5)/DiMe(9,5)); PC(20:4(6E,8Z,11Z,14Z)+=O(5)/P-16:0); PC(20:4(6E,8Z,11Z,14Z)+=O(5)/P-18:0); PC(20:4(6E,8Z,11Z,14Z)+=O(5)/P-18:1(11Z)); PC(20:4(6E,8Z,11Z,14Z)+=O(5)/P-18:1(9Z)); PC(20:4(6E,8Z,11Z,14Z)-OH(5S)/14:0); PC(20:4(6E,8Z,11Z,14Z)-OH(5S)/14:1(9Z)); PC(20:4(6E,8Z,11Z,14Z)-OH(5S)/15:0); PC(20:4(6E,8Z,11Z,14Z)-OH(5S)/16:0); PC(20:4(6E,8Z,11Z,14Z)-OH(5S)/16:1(9Z)); PC(20:4(6E,8Z,11Z,14Z)-OH(5S)/17:0); PC(20:4(6E,8Z,11Z,14Z)-OH(5S)/18:0); PC(20:4(6E,8Z,11Z,14Z)-OH(5S)/18:1(11Z)); PC(20:4(6E,8Z,11Z,14Z)-OH(5S)/18:1(9Z)); PC(20:4(6E,8Z,11Z,14Z)-OH(5S)/18:2(9Z,12Z)); PC(20:4(6E,8Z,11Z,14Z)-OH(5S)/18:3(6Z,9Z,12Z)); PC(20:4(6E,8Z,11Z,14Z)-OH(5S)/18:3(9Z,12Z,15Z)); PC(20:4(6E,8Z,11Z,14Z)-OH(5S)/18:4(6Z,9Z,12Z,15Z)); PC(20:4(6E,8Z,11Z,14Z)-OH(5S)/20:0); PC(20:4(6E,8Z,11Z,14Z)-OH(5S)/20:1(11Z)); PC(20:4(6E,8Z,11Z,14Z)-OH(5S)/20:2(11Z,14Z))

Protein: D-beta-hydroxybutyrate dehydrogenase, mitochondrial (gene BDH1, UniProt Q02338, HMDBP00540, locus 3q29); also called 3-hydroxybutyrate dehydrogenase, BDH (part 5 of 10)